One subsystem of AGORA2 Mycobacterium abscessus 4S 0726 RA, a genome-scale metabolic model of Mycobacterium abscessus 4S 0726 RA, version 2.01: 3 reactions and 2 genes.
Reactions are grouped by the subsystem they have in other AGORA2 strains.

- Dimethylallyl diphosphate + Isopentenyl diphosphate => Geranyl diphosphate + Diphosphate in the cytoplasm. Dimethylallyltranstransferase (EC 2.5.1.1), encoded by unknown genes and HJ85_RS19710 and unknown gene.
- Geranyl diphosphate + Isopentenyl diphosphate => Farnesyl diphosphate + Diphosphate in the cytoplasm. Geranyltranstransferase (EC 2.5.1.10), encoded by HJ85_RS05400 or (HJ85_RS19710 and unknown genes.
- Farnesyl diphosphate + Isopentenyl diphosphate => 2-trans,6-trans,10-trans-geranylgeranyl diphosphate(3-) + Diphosphate in the cytoplasm. Farnesyltranstransferase (EC 2.5.1.29), encoded by HJ85_RS05400 or HJ85_RS19710.

Subsystem: Cholesterol metabolism